Path2Models BMID000000140397: Tryptophan metabolism
Organism: Edwardsiella tarda (strain EIB202)
5 reactions and 6 genes.
The model assigns no subsystems; reactions are grouped by the KEGG pathway of their KEGG reaction, so a group may be only a fragment of its pathway. Arrows are two-way because the pipeline did not curate directions.

1. Acetyl-CoA:acetyl-CoA C-acetyltransferase (MNXR341_i), EC 2.3.1.16, 2.3.1.9
   CoA + acetoacetyl-CoA(4-) <-> 2 acetyl-CoA(4-)  (intracellular)
   Genes: ETAE_2015

2. R02670 (MNXR46091_i), EC 1.11.1.21, 1.11.1.6
   2 H(+) + 2 hydrogen peroxide + 2 superoxide + Cinnavalininate <-> 2 3-hydroxyanthranilate + 4 dioxygen  (intracellular)
   Genes: ETAE_1368 or ETAE_0889

3. 3-(indol-3-yl)pyruvate carboxy-lyase [(2-indol-3-yl)acetaldehyde-forming] (MNXR3106_i), EC 4.1.1.43, 4.1.1.74
   H(+) + 3-(indol-3-yl)pyruvate <-> CO(2) + indole-3-acetaldehyde  (intracellular)
   Genes: ETAE_1930

4. 2-oxoadipate dehydrogenase complex (MNXR103_i), EC 1.2.1.52, 1.2.4.2, 1.8.1.4, 2.3.1.61
   CoA + 2-oxoadipate(2-) + NAD(+) <-> NADH(2-) + CO(2) + glutaryl-CoA(5-)  (intracellular)
   Genes: ETAE_2584

5. L-tryptophan indole-lyase (deaminating; pyruvate-forming) (MNXR5136_i), EC 4.1.99.1
   H2O + L-tryptophan zwitterion <-> NH4(+) + pyruvate + indole  (intracellular)
   Genes: ETAE_0843